# Cardiolipin Biosynthesis CL(10:0/16:1(11Z)/18:1(11Z)/24:1(11Z)) (SMP0004594, PW005392)

Organism: Saccharomyces cerevisiae
Category: Metabolite Pathway / Metabolic

## Description
The biosynthesis of cardiolipin (CL) begins in the endoplasmic reticulum. Glycerone phosphate interacts with an NADPH resulting in the release of NADP and glycerol 3-phosphate. Glycerol 3-phosphate reacts with glycerol-3-phosphate O-acyltransferase resulting in the release of 1-acyl-sn-glycerol 3-phosphate (lysophosphatidic acid or LysoPA). The resulting compound reacts with an acyl-CoA via lysophosphatidate acyltransferase, resulting in the release of a phosphatidic acid (PA or 1,2-diacyl-sn-glycerol 3-phosphate). Phosphatidic acid is transported to the mitochondrial outer membrane. Once in, it gets transported into the mitochondrial inner membrane. The phosphatidic acid reacts with cytidine triphosphate through a phosphatidate cytidyltransferase resulting in the release of a CDP-diacylglycerol (CDP-DG). The resulting compound reacts with a glycerol 3-phosphate through a CDP-diacylglycerol-glycerol-3-phosphate 3-phosphatidyltransferase resulting in the release of cytidine monophosphate and phosphatidylglycerophosphate (PGP). PGP reacts with phosphatidylglycerophosphatase GEP4 resulting in the release of phosphatidylglycerol (PG). PG reacts with a CDP-DG through a cardiolipin synthase resulting in the release of CL and cytidine monophosphate. Cardiolipin remodelling begins with the removal of an acyl chain to form 1-monolysocardiolipin (1-MLCL) via the lipase Cld1p. This is followed by the enzyme Taz1p transferring an acyl chain from a phospholipid (e.g. phosphatidylcholine) to reform cardiolipin.

## Proteins
Glycerol-3-phosphate O-acyltransferase 2 (GPT2, P36148); Glycerol-3-phosphate O-acyltransferase 1 (SCT1, P32784); acyl-CoA:lyso-phospholipid acyltransferase (ALE1, Q08548); Probable 1-acyl-sn-glycerol-3-phosphate acyltransferase (SLC1, P33333); Lipase 4 (TGL4, P36165); Lysophosphatidic acid:oleoyl-CoA acyltransferase 1 (LOA1, Q06508); Lipase 5 (TGL5, Q12043); CDP-diacylglycerol--glycerol-3-phosphate 3-phosphatidyltransferase (PGS1, P25578); Phosphatidate cytidylyltransferase, mitochondrial (TAM41, P53230); Phosphatidylglycerophosphatase GEP4, mitochondrial (GEP4, P38812); Protein UPS1, mitochondrial (UPS1, Q05776); Mitochondrial distribution and morphology protein 34 (MDM34, P53083); Phosphatidate cytidylyltransferase (CDS1, P38221); Mitochondrial distribution and morphology protein 35 (MDM35, O60200); Maintenance of mitochondrial morphology protein 1 (MMM1, P41800); Mitochondrial distribution and morphology protein 10 (MDM10, P18409); Mitochondrial distribution and morphology protein 12 (MDM12, Q92328); Cardiolipin synthase (CMP-forming) (CRD1, Q07560); lipase Cldp1 (CENPK1137D_3078, N1P9W4); transacylase Taz1p (CENPK1137D_1833, N1NWI7)

## Metabolites
(2E)-Hexadecenoyl-CoA; 1-MLCL(0:0/16:0/16:0/16:0); 1-palmitoylglycerol 3-phosphate; 2-MLCL(16:0/16:0/16:0/0:0); CDP-DG(10:0/16:1(11Z)); CDP-DG(18:1(11Z)/24:1(11Z)); CL(10:0/16:1(11Z)/18:1(11Z)/24:1(11Z)); Coenzyme A; Cytidine monophosphate; Cytidine triphosphate; Glycerol 3-phosphate; Glycerone phosphate; Hydrogen Ion; NADP; NADPH; PA(10:0/16:1(11Z)); PG(16:0/16:0); PGP(16:0/16:0); Palmityl-CoA; Phosphate; Pyrophosphate; Water

## Reactions and transport
1. Hydrogen Ion + Glycerone phosphate + NADPH => NADP + Glycerol 3-phosphate
2. (2E)-Hexadecenoyl-CoA + Glycerol 3-phosphate => Coenzyme A + 1-palmitoylglycerol 3-phosphate; catalyst: Glycerol-3-phosphate O-acyltransferase (GPT2, SCT1)
3. Palmityl-CoA + 1-palmitoylglycerol 3-phosphate => Coenzyme A + PA(10:0/16:1(11Z)); catalyst: oleoyl-CoA: lysophosphatidate acyltransferase (LOA1, ALE1, TGL4, SLC1, TGL5)
4. Transport: PA(10:0/16:1(11Z)) [Endoplasmic Reticulum] => PA(10:0/16:1(11Z)) [Mitochondrial Outer Membrane]; transporter: ERMES COMPLEX (MMM1, MDM12, MDM10, MDM34)
5. Transport: PA(10:0/16:1(11Z)) [Mitochondrial Outer Membrane] => PA(10:0/16:1(11Z)) [Inner Membrane]; transporter: Ups1/Mdm35p heterodimer (UPS1, MDM35)
6. PA(10:0/16:1(11Z)) + Cytidine triphosphate + Hydrogen Ion => Pyrophosphate + CDP-DG(10:0/16:1(11Z)); catalyst: Phosphatidate cytidylyltransferase (CDS1, TAM41); EC 2.7.7.41
7. CDP-DG(10:0/16:1(11Z)) + Glycerol 3-phosphate => Cytidine monophosphate + PGP(16:0/16:0) + Hydrogen Ion; catalyst: CDP-diacylglycerol--glycerol-3-phosphate 3-phosphatidyltransferase (PGS1); EC 2.7.8.5
8. Water + PGP(16:0/16:0) => PG(16:0/16:0) + Phosphate; catalyst: Phosphatidylglycerophosphatase GEP4, mitochondrial (GEP4); EC 3.1.3.27
9. PG(16:0/16:0) + CDP-DG(18:1(11Z)/24:1(11Z)) => Cytidine monophosphate + CL(10:0/16:1(11Z)/18:1(11Z)/24:1(11Z)) + Hydrogen Ion; catalyst: Cardiolipin synthase (CMP-forming) (CRD1); EC 2.7.8.41
10. CL(10:0/16:1(11Z)/18:1(11Z)/24:1(11Z)) => CL(10:0/16:1(11Z)/18:1(11Z)/24:1(11Z)) (the change is not specified)
11. CL(10:0/16:1(11Z)/18:1(11Z)/24:1(11Z)) => 1-MLCL(0:0/16:0/16:0/16:0); catalyst: lipase Cldp1 (CENPK1137D_3078)
12. 1-MLCL(0:0/16:0/16:0/16:0) => 2-MLCL(16:0/16:0/16:0/0:0)
13. 2-MLCL(16:0/16:0/16:0/0:0) => 2-MLCL(16:0/16:0/16:0/0:0) (the change is not specified)
14. 2-MLCL(16:0/16:0/16:0/0:0) => CL(10:0/16:1(11Z)/18:1(11Z)/24:1(11Z)); catalyst: transacylase Taz1p (CENPK1137D_1833)

## References
PMID 8196651, PMID 7961476, PMID 15210723, PMID 7476212, PMID 8789261, PMID 9169874, PMID 11544256, PMID 8196765, PMID 24374639, PMID 7608137, PMID 1332308, PMID 8972579, PMID 8203164